A KEGG organism pathway
Organism: Cedecea neteri SSMD04 (Prokaryotes > Bacteria > Enterobacteria > Cedecea) (part 1 of 2)
Derived from the reference map by orthology, which does not show that the pathway is active here.

Reaction sequence 1
(1) L-Glutamate => L-Glutamyl-tRNA(Glu). tRNA(Glu) + L-Glutamate + ATP <=> L-Glutamyl-tRNA(Glu) + Diphosphate + AMP (R05578, EC 6.1.1.17). Catalysed by glutamyl-tRNA synthetase: gltX (JT31_18695).
(2) L-Glutamyl-tRNA(Glu) => (S)-4-Amino-5-oxopentanoate. L-Glutamyl-tRNA(Glu) + NADPH + H+ <=> (S)-4-Amino-5-oxopentanoate + tRNA(Glu) + NADP+ (R04109, EC 1.2.1.70). Catalysed by glutamyl-tRNA reductase: hemA (JT31_22720).
(3) (S)-4-Amino-5-oxopentanoate => 5-Aminolevulinate. 5-Aminolevulinate <=> (S)-4-Amino-5-oxopentanoate (R02272, EC 5.4.3.8). Catalysed by glutamate-1-semialdehyde 2,1-aminomutase: JT31_08515.
(4) 5-Aminolevulinate => Porphobilinogen. 2 5-Aminolevulinate <=> Porphobilinogen + 2 H2O (R00036, EC 4.2.1.24). Catalysed by porphobilinogen synthase: JT31_11445.
(5) Porphobilinogen => Hydroxymethylbilane. 4 Porphobilinogen + H2O <=> Hydroxymethylbilane + 4 Ammonia (R00084, EC 2.5.1.61). Catalysed by hydroxymethylbilane synthase: hemC (JT31_11605).
(6) Hydroxymethylbilane => Uroporphyrinogen III. Hydroxymethylbilane <=> Uroporphyrinogen III + H2O (R03165, EC 4.2.1.75). Catalysed by uroporphyrinogen-III synthase: hemD (JT31_11610).
(7) Uroporphyrinogen III => Coproporphyrinogen III. Uroporphyrinogen III <=> Coproporphyrinogen III + 4 CO2 (R03197, EC 4.1.1.37). Catalysed by uroporphyrinogen decarboxylase: hemE (JT31_11235).
(8) Coproporphyrinogen III => Protoporphyrinogen IX. Coproporphyrinogen III + Oxygen <=> Protoporphyrinogen IX + 2 CO2 + 2 H2O (R03220, EC 1.3.3.3). Catalysed by coproporphyrinogen III oxidase: JT31_18560. Alternatively: Coproporphyrinogen III + 2 S-Adenosyl-L-methionine <=> Protoporphyrinogen IX + 2 CO2 + 2 L-Methionine + 2 5'-Deoxyadenosine (R06895, EC 1.3.98.3). Catalysed by oxygen-independent coproporphyrinogen III oxidase: JT31_12340.
(9) Protoporphyrinogen IX => Protoporphyrin. Protoporphyrinogen IX + 3 Quinone <=> Protoporphyrin + 3 Hydroquinone (R09489, EC 1.3.5.3). Catalysed by menaquinone-dependent protoporphyrinogen oxidase: hemG (JT31_11400).
(10) Protoporphyrin => Heme. Protoporphyrin + Fe2+ <=> Heme + 2 H+ (R00310, EC 4.98.1.1). Catalysed by protoporphyrin/coproporphyrin ferrochelatase: JT31_18225.

Reaction sequence 2
(1) Malonyl-[acyl-carrier protein] => Malonyl-[acp] methyl ester. S-Adenosyl-L-methionine + Malonyl-[acyl-carrier protein] <=> S-Adenosyl-L-homocysteine + Malonyl-[acp] methyl ester (R09543, EC 2.1.1.197). Catalysed by malonyl-CoA O-methyltransferase: JT31_06000.
(2) Malonyl-[acp] methyl ester => 3-Ketoglutaryl-[acp] methyl ester. Malonyl-[acp] methyl ester + Malonyl-[acyl-carrier protein] <=> 3-Ketoglutaryl-[acp] methyl ester + CO2 + Acyl-carrier protein (R10115, EC 2.3.1.179, 2.3.1.41). Catalysed by 3-oxoacyl-[acyl-carrier-protein] synthase I: JT31_06730, JT31_19250; 3-oxoacyl-[acyl-carrier-protein] synthase II: JT31_04295, JT31_06745.
(3) 3-Ketoglutaryl-[acp] methyl ester => 3-Hydroxyglutaryl-[acp] methyl ester. 3-Ketoglutaryl-[acp] methyl ester + NADPH + H+ <=> 3-Hydroxyglutaryl-[acp] methyl ester + NADP+ (R10116, EC 1.1.1.100). Catalysed by 3-oxoacyl-[acyl-carrier protein] reductase: JT31_01075, fabG (JT31_04305), fabG (JT31_06740).
(4) 3-Hydroxyglutaryl-[acp] methyl ester => Enoylglutaryl-[acp] methyl ester. 3-Hydroxyglutaryl-[acp] methyl ester <=> Enoylglutaryl-[acp] methyl ester + H2O (R10117, EC 4.2.1.59). Catalysed by 3-hydroxyacyl-[acyl-carrier-protein] dehydratase: JT31_08400.
(5) Enoylglutaryl-[acp] methyl ester => Glutaryl-[acp] methyl ester. Enoylglutaryl-[acp] methyl ester + NADPH + H+ <=> Glutaryl-[acp] methyl ester + NADP+ (R10118, EC 1.3.1.10). Catalysed by enoyl-[acyl-carrier protein] reductase I: JT31_00220.
(6) Glutaryl-[acp] methyl ester => 3-Ketopimeloyl-[acp] methyl ester. Glutaryl-[acp] methyl ester + Malonyl-[acyl-carrier protein] <=> 3-Ketopimeloyl-[acp] methyl ester + CO2 + Acyl-carrier protein (R10119, EC 2.3.1.179, 2.3.1.41). Catalysed by 3-oxoacyl-[acyl-carrier-protein] synthase I: JT31_06730, JT31_19250; 3-oxoacyl-[acyl-carrier-protein] synthase II: JT31_04295, JT31_06745.
(7) 3-Ketopimeloyl-[acp] methyl ester => 3-Hydroxypimeloyl-[acp] methyl ester. 3-Ketopimeloyl-[acp] methyl ester + NADPH + H+ <=> 3-Hydroxypimeloyl-[acp] methyl ester + NADP+ (R10120, EC 1.1.1.100). Catalysed by 3-oxoacyl-[acyl-carrier protein] reductase: JT31_01075, fabG.
(8) 3-Hydroxypimeloyl-[acp] methyl ester => Enoylpimeloyl-[acp] methyl ester. 3-Hydroxypimeloyl-[acp] methyl ester <=> Enoylpimeloyl-[acp] methyl ester + H2O (R10121, EC 4.2.1.59). Catalysed by 3-hydroxyacyl-[acyl-carrier-protein] dehydratase: JT31_08400.
(9) Enoylpimeloyl-[acp] methyl ester => Pimeloyl-[acyl-carrier protein] methyl ester. Enoylpimeloyl-[acp] methyl ester + NADPH + H+ <=> Pimeloyl-[acyl-carrier protein] methyl ester + NADP+ (R10122, EC 1.3.1.10). Catalysed by enoyl-[acyl-carrier protein] reductase I: JT31_00220.
(10) Pimeloyl-[acyl-carrier protein] methyl ester => Pimeloyl-[acyl-carrier protein]. Pimeloyl-[acyl-carrier protein] methyl ester + H2O <=> Pimeloyl-[acyl-carrier protein] + Methanol (R09725, EC 3.1.1.85). Catalysed by pimeloyl-[acyl-carrier protein] methyl ester esterase: JT31_13845.

Reaction sequence 3
(1) GTP => 2,5-Diamino-6-(5-phospho-D-ribosylamino)pyrimidin-4(3H)-one. GTP + 4 H2O <=> Formate + 2,5-Diamino-6-(5-phospho-D-ribosylamino)pyrimidin-4(3H)-one + 2 Orthophosphate (R00425, EC 3.5.4.25). Catalysed by GTP cyclohydrolase II: ribA (JT31_00140).
(2) 2,5-Diamino-6-(5-phospho-D-ribosylamino)pyrimidin-4(3H)-one => 5-Amino-6-(5'-phosphoribosylamino)uracil. 2,5-Diamino-6-(5-phospho-D-ribosylamino)pyrimidin-4(3H)-one + H2O <=> 5-Amino-6-(5'-phosphoribosylamino)uracil + Ammonia (R03459, EC 3.5.4.26). Catalysed by diaminohydroxyphosphoribosylaminopyrimidine deaminase / 5-amino-6-(5-phosphoribosylamino)uracil reductase: ribD (JT31_07560).
(3) 5-Amino-6-(5'-phosphoribosylamino)uracil => 5-Amino-6-(5'-phospho-D-ribitylamino)uracil. 5-Amino-6-(5'-phospho-D-ribitylamino)uracil + NADP+ <=> 5-Amino-6-(5'-phosphoribosylamino)uracil + NADPH + H+ (R03458, EC 1.1.1.193). Catalysed by diaminohydroxyphosphoribosylaminopyrimidine deaminase / 5-amino-6-(5-phosphoribosylamino)uracil reductase: ribD.
(4) 5-Amino-6-(5'-phospho-D-ribitylamino)uracil => 5-Amino-6-(1-D-ribitylamino)uracil. 5-Amino-6-(5'-phospho-D-ribitylamino)uracil + H2O <=> 5-Amino-6-(1-D-ribitylamino)uracil + Orthophosphate (R07280, EC 3.1.3.104). Catalysed by FMN hydrolase / 5-amino-6-(5-phospho-D-ribitylamino)uracil phosphatase: JT31_05495; FMN hydrolase / 5-amino-6-(5-phospho-D-ribitylamino)uracil phosphatase: JT31_11565.
(5) New starting compound: D-Ribulose 5-phosphate => L-3,4-Dihydroxybutan-2-one 4-phosphate. D-Ribulose 5-phosphate <=> L-3,4-Dihydroxybutan-2-one 4-phosphate + Formate (R07281, EC 4.1.99.12). Catalysed by 3,4-dihydroxy 2-butanone 4-phosphate synthase: ribB (JT31_15470).
(6) 5-Amino-6-(1-D-ribitylamino)uracil + L-3,4-Dihydroxybutan-2-one 4-phosphate => 6,7-Dimethyl-8-(D-ribityl)lumazine. 5-Amino-6-(1-D-ribitylamino)uracil + L-3,4-Dihydroxybutan-2-one 4-phosphate <=> 6,7-Dimethyl-8-(D-ribityl)lumazine + 2 H2O + Orthophosphate (R04457, EC 2.5.1.78). Catalysed by 6,7-dimethyl-8-ribityllumazine synthase: ribH (JT31_07555).
(7) 6,7-Dimethyl-8-(D-ribityl)lumazine => Riboflavin. 2 6,7-Dimethyl-8-(D-ribityl)lumazine <=> Riboflavin + 5-Amino-6-(1-D-ribitylamino)uracil (R00066, EC 2.5.1.9). Catalysed by riboflavin synthase: JT31_03355.
(8) Riboflavin => FMN. ATP + Riboflavin <=> ADP + FMN (R00549, EC 2.7.1.26). Catalysed by riboflavin kinase / FMN adenylyltransferase: JT31_09065.
(9) FMN => FAD. ATP + FMN <=> Diphosphate + FAD (R00161, EC 2.7.7.2). Catalysed by riboflavin kinase / FMN adenylyltransferase: JT31_09065.

Reaction sequence 4
(1) Chorismate <=> Isochorismate (R01717, EC 5.4.4.2). Catalysed by menaquinone-specific isochorismate synthase: JT31_19555.
(2) Isochorismate => 2-Succinyl-5-enolpyruvyl-6-hydroxy-3-cyclohexene-1-carboxylate. Isochorismate + 2-Oxoglutarate <=> 2-Succinyl-5-enolpyruvyl-6-hydroxy-3-cyclohexene-1-carboxylate + CO2 (R08165, EC 2.2.1.9). Catalysed by 2-succinyl-5-enolpyruvyl-6-hydroxy-3-cyclohexene-1-carboxylate synthase: JT31_19560.
(3) 2-Succinyl-5-enolpyruvyl-6-hydroxy-3-cyclohexene-1-carboxylate => (1R,6R)-6-Hydroxy-2-succinylcyclohexa-2,4-diene-1-carboxylate. 2-Succinyl-5-enolpyruvyl-6-hydroxy-3-cyclohexene-1-carboxylate <=> (1R,6R)-6-Hydroxy-2-succinylcyclohexa-2,4-diene-1-carboxylate + Pyruvate (R08166, EC 4.2.99.20). Catalysed by 2-succinyl-6-hydroxy-2,4-cyclohexadiene-1-carboxylate synthase: JT31_19565.
(4) (1R,6R)-6-Hydroxy-2-succinylcyclohexa-2,4-diene-1-carboxylate => 2-Succinylbenzoate. 2-Succinylbenzoate + H2O <=> (1R,6R)-6-Hydroxy-2-succinylcyclohexa-2,4-diene-1-carboxylate (R04031, EC 4.2.1.113). Catalysed by o-succinylbenzoate synthase: JT31_19575.
(5) 2-Succinylbenzoate => 2-Succinylbenzoyl-CoA. ATP + 2-Succinylbenzoate + CoA <=> AMP + Diphosphate + 2-Succinylbenzoyl-CoA (R04030, EC 6.2.1.26). Catalysed by o-succinylbenzoate---CoA ligase: JT31_19580.
(6) 2-Succinylbenzoyl-CoA => 1,4-Dihydroxy-2-naphthoyl-CoA. 2-Succinylbenzoyl-CoA <=> 1,4-Dihydroxy-2-naphthoyl-CoA + H2O (R07263, EC 4.1.3.36). Catalysed by naphthoate synthase: JT31_19570.
(7) 1,4-Dihydroxy-2-naphthoyl-CoA => 1,4-Dihydroxy-2-naphthoate. 1,4-Dihydroxy-2-naphthoyl-CoA + H2O <=> 1,4-Dihydroxy-2-naphthoate + CoA (R07262, EC 3.1.2.28). Catalysed by 1,4-dihydroxy-2-naphthoyl-CoA hydrolase: JT31_03465.
(8) 1,4-Dihydroxy-2-naphthoate + all-trans-Polyprenyl diphosphate => Demethylmenaquinol. all-trans-Polyprenyl diphosphate + 1,4-Dihydroxy-2-naphthoate <=> Demethylmenaquinol + Diphosphate + CO2 (R10757, EC 2.5.1.74). Catalysed by 1,4-dihydroxy-2-naphthoate polyprenyltransferase: JT31_11990.
(9) Demethylmenaquinol => Menaquinol. Demethylmenaquinol + S-Adenosyl-L-methionine <=> Menaquinol + S-Adenosyl-L-homocysteine (R09736, EC 2.1.1.163). Catalysed by demethylmenaquinone methyltransferase / 2-methoxy-6-polyprenyl-1,4-benzoquinol methylase: ubiE (JT31_11480).

Reaction sequence 5
(1) Chorismate <=> 4-Hydroxybenzoate. 4-Hydroxybenzoate + Pyruvate <=> Chorismate (R01302, EC 4.1.3.40). Catalysed by chorismate lyase: ubiC (JT31_11055).
(2) 4-Hydroxybenzoate + all-trans-Polyprenyl diphosphate => 4-Hydroxy-3-polyprenylbenzoate. all-trans-Polyprenyl diphosphate + 4-Hydroxybenzoate <=> 4-Hydroxy-3-polyprenylbenzoate + Diphosphate (R05000, EC 2.5.1.39). Catalysed by 4-hydroxybenzoate polyprenyltransferase: ubiA (JT31_11050).
(3) 4-Hydroxy-3-polyprenylbenzoate => 2-Polyprenylphenol. 2-Polyprenylphenol + CO2 <=> 4-Hydroxy-3-polyprenylbenzoate (R04985, EC 4.1.1.98). Catalysed by 4-hydroxy-3-polyprenylbenzoate decarboxylase: JT31_11435; flavin prenyltransferase: JT31_19310.
(4) 2-Polyprenylphenol => 2-Polyprenyl-6-hydroxyphenol. 2-Polyprenylphenol + NADPH + H+ + Oxygen <=> 2-Polyprenyl-6-hydroxyphenol + NADP+ + H2O (R08768, EC 1.14.13.240). Catalysed by 2-polyprenylphenol 6-hydroxylase: JT31_16020.
(5) 2-Polyprenyl-6-hydroxyphenol => 2-Polyprenyl-6-methoxyphenol. 2-Polyprenyl-6-hydroxyphenol + S-Adenosyl-L-methionine <=> 2-Polyprenyl-6-methoxyphenol + S-Adenosyl-L-homocysteine (R08769, EC 2.1.1.222). Catalysed by 2-polyprenyl-6-hydroxyphenyl methylase / 3-demethylubiquinone-9 3-methyltransferase: JT31_19640.
(6) 2-Polyprenyl-6-methoxyphenol => 2-Methoxy-6-all-trans-polyprenyl-1,4-benzoquinol. 2-Polyprenyl-6-methoxyphenol + Oxygen <=> 2-Methoxy-6-all-trans-polyprenyl-1,4-benzoquinol + H2O (R12658, EC 1.14.13.-). Catalysed by 2-octaprenyl-6-methoxyphenol hydroxylase: JT31_16015.
(7) 2-Methoxy-6-all-trans-polyprenyl-1,4-benzoquinol => 5-Methoxy-2-methyl-3-(all-trans-polyprenyl)benzene-1,4-diol. S-Adenosyl-L-methionine + 2-Methoxy-6-all-trans-polyprenyl-1,4-benzoquinol <=> S-Adenosyl-L-homocysteine + 5-Methoxy-2-methyl-3-(all-trans-polyprenyl)benzene-1,4-diol (R09737, EC 2.1.1.201). Catalysed by demethylmenaquinone methyltransferase / 2-methoxy-6-polyprenyl-1,4-benzoquinol methylase: ubiE.
(8) 5-Methoxy-2-methyl-3-(all-trans-polyprenyl)benzene-1,4-diol => 3-Demethylubiquinol. 5-Methoxy-2-methyl-3-(all-trans-polyprenyl)benzene-1,4-diol + Reduced acceptor + Oxygen <=> 3-Demethylubiquinol + Acceptor + H2O (R12067, EC 1.14.99.60). Catalysed by 3-demethoxyubiquinol 3-hydroxylase: ubiF (JT31_06440).
(9) 3-Demethylubiquinol => Ubiquinol. S-Adenosyl-L-methionine + 3-Demethylubiquinol <=> S-Adenosyl-L-homocysteine + Ubiquinol (R12657, EC 2.1.1.64). Catalysed by 2-polyprenyl-6-hydroxyphenyl methylase / 3-demethylubiquinone-9 3-methyltransferase: JT31_19640.

Reaction sequence 6 (genes listed for only part of it)
(1) GTP => Formamidopyrimidine nucleoside triphosphate. GTP + H2O <=> Formamidopyrimidine nucleoside triphosphate (R00428, EC 3.5.4.16). Catalysed by GTP cyclohydrolase IA: folE (JT31_19925); GTP cyclohydrolase IB: JT31_04795.
(2) Formamidopyrimidine nucleoside triphosphate => 2,5-Diaminopyrimidine nucleoside triphosphate. Formamidopyrimidine nucleoside triphosphate + H2O <=> 2,5-Diaminopyrimidine nucleoside triphosphate + Formate (R05046, EC 3.5.4.16). Catalysed by GTP cyclohydrolase IA: folE; GTP cyclohydrolase IB: JT31_04795.
(3) 2,5-Diaminopyrimidine nucleoside triphosphate <=> 2,5-Diamino-6-(5'-triphosphoryl-3',4'-trihydroxy-2'-oxopentyl)-amino-4-oxopyrimidine (R05048, EC 3.5.4.16). Catalysed by GTP cyclohydrolase IA: folE; GTP cyclohydrolase IB: JT31_04795.
(4) 2,5-Diamino-6-(5'-triphosphoryl-3',4'-trihydroxy-2'-oxopentyl)-amino-4-oxopyrimidine => 7,8-Dihydroneopterin 3'-triphosphate. 7,8-Dihydroneopterin 3'-triphosphate + H2O <=> 2,5-Diamino-6-(5'-triphosphoryl-3',4'-trihydroxy-2'-oxopentyl)-amino-4-oxopyrimidine (R04639, EC 3.5.4.16). Catalysed by GTP cyclohydrolase IA: folE; GTP cyclohydrolase IB: JT31_04795.
(5) 7,8-Dihydroneopterin 3'-triphosphate => Dihydroneopterin phosphate. 7,8-Dihydroneopterin 3'-triphosphate + H2O <=> Dihydroneopterin phosphate + Diphosphate (R04638, EC 3.6.1.67). Catalysed by dihydroneopterin triphosphate diphosphatase: nudB (JT31_21525).
(6) Dihydroneopterin phosphate => 7,8-Dihydroneopterin. Reaction R04621. No gene is listed for this step.
* Alternative to steps 5-6: 7,8-Dihydroneopterin 3'-triphosphate => 7,8-Dihydroneopterin. 7,8-Dihydroneopterin 3'-triphosphate + 3 H2O <=> 7,8-Dihydroneopterin + 3 Orthophosphate (R04620, EC 3.1.3.1). Catalysed by alkaline phosphatase: JT31_07720.
(7) 7,8-Dihydroneopterin => 6-(Hydroxymethyl)-7,8-dihydropterin. 7,8-Dihydroneopterin <=> Glycolaldehyde + 6-(Hydroxymethyl)-7,8-dihydropterin (R03504, EC 4.1.2.25). Catalysed by 7,8-dihydroneopterin aldolase/epimerase/oxygenase: folB (JT31_09445).
(8) 6-(Hydroxymethyl)-7,8-dihydropterin => 6-Hydroxymethyl-7,8-dihydropterin diphosphate. ATP + 6-(Hydroxymethyl)-7,8-dihydropterin <=> AMP + 6-Hydroxymethyl-7,8-dihydropterin diphosphate (R03503, EC 2.7.6.3). Catalysed by 2-amino-4-hydroxy-6-hydroxymethyldihydropteridine diphosphokinase: JT31_08575.
(9) From the product of step 7: 6-(Hydroxymethyl)-7,8-dihydropterin => Dihydropteroate. 6-(Hydroxymethyl)-7,8-dihydropterin + 4-Aminobenzoate <=> Dihydropteroate + H2O (R03066, EC 2.5.1.15). Catalysed by dihydropteroate synthase: folP (JT31_14865).
(10) From the product of step 8: 6-Hydroxymethyl-7,8-dihydropterin diphosphate => Dihydropteroate. 6-Hydroxymethyl-7,8-dihydropterin diphosphate + 4-Aminobenzoate <=> Diphosphate + Dihydropteroate (R03067, EC 2.5.1.15). Catalysed by dihydropteroate synthase: folP.
(11) Dihydropteroate => Dihydrofolate. ATP + Dihydropteroate + L-Glutamate <=> ADP + Orthophosphate + Dihydrofolate (R02237, EC 6.3.2.12, 6.3.2.17). Catalysed by dihydrofolate synthase / folylpolyglutamate synthase: JT31_05820, JT31_19290.
(12) Dihydrofolate <=> Tetrahydrofolate. Tetrahydrofolate + NAD+ <=> Dihydrofolate + NADH + H+ (R00936, EC 1.5.1.3). Catalysed by dihydrofolate reductase: folA (JT31_08965). Alternatively: Tetrahydrofolate + NADP+ <=> Dihydrofolate + NADPH + H+ (R00939, EC 1.5.1.3). Catalysed by dihydrofolate reductase: folA.

Reaction sequence 7 (genes listed for only part of it)
(1) Sulfur-carrier protein => Adenylyl-[sulfur-carrier protein]. Sulfur-carrier protein + ATP <=> Adenylyl-[sulfur-carrier protein] + Diphosphate (R07459, EC 2.7.7.73). Catalysed by sulfur carrier protein ThiS adenylyltransferase: JT31_11260.
(2) Adenylyl-[sulfur-carrier protein] => Thiocarboxy-[sulfur-carrier protein]. [Enzyme]-S-sulfanylcysteine + Adenylyl-[sulfur-carrier protein] + Reduced acceptor <=> AMP + Thiocarboxy-[sulfur-carrier protein] + [Enzyme]-cysteine + Acceptor (R07461, EC 2.8.1.4). Catalysed by tRNA uracil 4-sulfurtransferase: JT31_07520.
(3) New starting compound: L-Tyrosine => Iminoglycine. L-Tyrosine + S-Adenosyl-L-methionine + Reduced acceptor <=> Iminoglycine + 4-Cresol + 5'-Deoxyadenosine + L-Methionine + Acceptor (R10246, EC 4.1.99.19). Catalysed by 2-iminoacetate synthase: thiH (JT31_11275).
(4) 1-Deoxy-D-xylulose 5-phosphate + Iminoglycine + Thiocarboxy-[sulfur-carrier protein] => 2-[(2R,5Z)-2-Carboxy-4-methylthiazol-5(2H)-ylidene]ethyl phosphate. 1-Deoxy-D-xylulose 5-phosphate + Iminoglycine + Thiocarboxy-[sulfur-carrier protein] <=> 2-[(2R,5Z)-2-Carboxy-4-methylthiazol-5(2H)-ylidene]ethyl phosphate + Sulfur-carrier protein + 2 H2O (R10247, EC 2.8.1.10). Catalysed by thiazole synthase: JT31_11270.
(5) 2-[(2R,5Z)-2-Carboxy-4-methylthiazol-5(2H)-ylidene]ethyl phosphate => 2-(2-Carboxy-4-methylthiazol-5-yl)ethyl phosphate. Reaction R09977. No gene is listed for this step.
(6) New starting compound: Aminoimidazole ribotide => 4-Amino-2-methyl-5-(phosphooxymethyl)pyrimidine. Aminoimidazole ribotide + S-Adenosyl-L-methionine <=> 4-Amino-2-methyl-5-(phosphooxymethyl)pyrimidine + 5'-Deoxyadenosine + L-Methionine + Formate + CO (R03472, EC 4.1.99.17). Catalysed by phosphomethylpyrimidine synthase: JT31_11250.
(7) 4-Amino-2-methyl-5-(phosphooxymethyl)pyrimidine => 4-Amino-5-hydroxymethyl-2-methylpyrimidine diphosphate. ATP + 4-Amino-2-methyl-5-(phosphooxymethyl)pyrimidine <=> ADP + 4-Amino-5-hydroxymethyl-2-methylpyrimidine diphosphate (R04509, EC 2.7.4.7). Catalysed by hydroxymethylpyrimidine/phosphomethylpyrimidine kinase: JT31_20225.
(8) 4-Amino-5-hydroxymethyl-2-methylpyrimidine diphosphate + 2-(2-Carboxy-4-methylthiazol-5-yl)ethyl phosphate => Thiamin monophosphate. 4-Amino-5-hydroxymethyl-2-methylpyrimidine diphosphate + 2-(2-Carboxy-4-methylthiazol-5-yl)ethyl phosphate <=> Thiamin monophosphate + Diphosphate + CO2 (R10712, EC 2.5.1.3). Catalysed by thiamine-phosphate pyrophosphorylase: JT31_11255.
(9) Thiamin monophosphate => Thiamin diphosphate. ATP + Thiamin monophosphate <=> ADP + Thiamin diphosphate (R00617, EC 2.7.4.16). Catalysed by thiamine-monophosphate kinase: JT31_07545.

Reaction sequence 8
(1) L-Glutamyl-tRNA(Glu) => (S)-4-Amino-5-oxopentanoate. Reaction R04109 (hemA), as in step 2 of reaction sequence 1.
(2) (S)-4-Amino-5-oxopentanoate => 5-Aminolevulinate. Reaction R02272 (JT31_08515), as in step 3 of reaction sequence 1.
(3) 5-Aminolevulinate => Porphobilinogen. Reaction R00036 (JT31_11445), as in step 4 of reaction sequence 1.
(4) Porphobilinogen => Hydroxymethylbilane. Reaction R00084 (hemC), as in step 5 of reaction sequence 1.
(5) Hydroxymethylbilane => Uroporphyrinogen III. Reaction R03165 (hemD), as in step 6 of reaction sequence 1.
(6) Uroporphyrinogen III => Precorrin 2. 2 S-Adenosyl-L-methionine + Uroporphyrinogen III <=> 2 S-Adenosyl-L-homocysteine + Precorrin 2 (R03194, EC 2.1.1.107). Catalysed by uroporphyrin-III C-methyltransferase / precorrin-2 dehydrogenase / sirohydrochlorin ferrochelatase: cysG (JT31_14030); uroporphyrin-III C-methyltransferase: JT31_11615.
(7) Precorrin 2 => Sirohydrochlorin. Precorrin 2 + NAD+ <=> Sirohydrochlorin + NADH + H+ (R03947, EC 1.3.1.76). Catalysed by uroporphyrin-III C-methyltransferase / precorrin-2 dehydrogenase / sirohydrochlorin ferrochelatase: cysG.
(8) Sirohydrochlorin => Siroheme. Siroheme + 2 H+ <=> Fe2+ + Sirohydrochlorin (R02864, EC 4.99.1.4). Catalysed by uroporphyrin-III C-methyltransferase / precorrin-2 dehydrogenase / sirohydrochlorin ferrochelatase: cysG.

Reaction sequence 9
(1) Chorismate <=> 4-Hydroxybenzoate. Reaction R01302 (ubiC), as in step 1 of reaction sequence 5.
(2) 4-Hydroxybenzoate + all-trans-Polyprenyl diphosphate => 4-Hydroxy-3-polyprenylbenzoate. Reaction R05000 (ubiA), as in step 2 of reaction sequence 5.
(3) 4-Hydroxy-3-polyprenylbenzoate => 2-Polyprenylphenol. Reaction R04985 (JT31_11435, JT31_19310), as in step 3 of reaction sequence 5.
(4) 2-Polyprenylphenol => 2-Polyprenyl-6-hydroxyphenol. 2-Polyprenylphenol + Prephenate + Acceptor <=> 2-Polyprenyl-6-hydroxyphenol + Phenylpyruvate + CO2 + Reduced acceptor (R13439, EC 1.97.1.15). Catalysed by 2-(all-trans-polyprenyl)phenol 6-hydroxylase (prephenate) UbiU: JT31_14950; 2-(all-trans-polyprenyl)phenol 6-hydroxylase (prephenate) UbiV: JT31_14945.
(5) 2-Polyprenyl-6-hydroxyphenol => 2-Polyprenyl-6-methoxyphenol. Reaction R08769 (JT31_19640), as in step 5 of reaction sequence 5.
(6) 2-Polyprenyl-6-methoxyphenol => 2-Methoxy-6-all-trans-polyprenyl-1,4-benzoquinol. 2-Polyprenyl-6-methoxyphenol + Prephenate + Acceptor <=> 2-Methoxy-6-all-trans-polyprenyl-1,4-benzoquinol + Phenylpyruvate + CO2 + Reduced acceptor (R13440, EC 1.97.1.15). Catalysed by 2-(all-trans-polyprenyl)phenol 6-hydroxylase (prephenate) UbiU: JT31_14950; 2-(all-trans-polyprenyl)phenol 6-hydroxylase (prephenate) UbiV: JT31_14945.
(7) 2-Methoxy-6-all-trans-polyprenyl-1,4-benzoquinol => 5-Methoxy-2-methyl-3-(all-trans-polyprenyl)benzene-1,4-diol. Reaction R09737 (ubiE), as in step 7 of reaction sequence 5.

This pathway is Biosynthesis of cofactors - Cedecea neteri SSMD04.
KEGG pathway cnt01240
Class: Pathway map
